One subsystem of ArabidopsisJuvenileLeafModel (emilpaulitz/PCM), a genome-scale metabolic model of Arabidopsis thaliana: 17 reactions and 4 genes.

reaction | equation | compartment | EC | gene rule | PMID
- | H2O + 4-Imidazolone-5-acetate <=> N-Formimino-L-aspartate | peroxisome | 3.5.2.- | - | -
N-Formimino-L-aspartate iminohydrolase | H2O + N-Formimino-L-aspartate <=> ammonia + N-Formyl-L-aspartate | peroxisome | 3.5.3.5 | - | -
1H-Imidazole-4-ethanamine:oxygen oxidoreductase (deaminating) | H2O + O2 + 1H-Imidazole-4-ethanamine => ammonia + H2O2 + Imidazole-4-acetaldehyde | plastid | 1.4.3.22 | - | -
Imidazole acetaldehyde:NAD+ oxidoreductase | H2O + Imidazole-4-acetaldehyde + NAD+ => H+ + NADH + Imidazole-4-acetate | plastid | 1.2.1.3 | ALDH2B7 or ALDH7B4 or ALDH2B4 or ALDH3I1 | -
imidazole-4-acetate,NADH:oxygen oxidoreductase (5-hydroxylating) | H+ + NADH + Imidazole-4-acetate + O2 => H2O + NAD+ + 4-Imidazolone-5-acetate | plastid | 1.14.13.5 | - | -
- | H2O + 4-Imidazolone-5-acetate <=> N-Formimino-L-aspartate | plastid | 3.5.2.- | - | -
N-Formimino-L-aspartate iminohydrolase | H2O + N-Formimino-L-aspartate <=> ammonia + N-Formyl-L-aspartate | plastid | 3.5.3.5 | - | -
1H-Imidazole-4-ethanamine:oxygen oxidoreductase (deaminating) | 1H-Imidazole-4-ethanamine + H2O + O2 => H2O2 + ammonia + Imidazole-4-acetaldehyde | mitochondrion | 1.4.3.22 | - | -
Imidazole acetaldehyde:NAD+ oxidoreductase | NAD+ + Imidazole-4-acetaldehyde + H2O => Imidazole-4-acetate + NADH + H+ | mitochondrion | 1.2.1.3 | ALDH2B7 or ALDH7B4 or ALDH2B4 or ALDH3I1 | -
imidazole-4-acetate,NADH:oxygen oxidoreductase (5-hydroxylating) | Imidazole-4-acetate + NADH + H+ + O2 => 4-Imidazolone-5-acetate + NAD+ + H2O | mitochondrion | 1.14.13.5 | - | -
- | 4-Imidazolone-5-acetate + H2O <=> N-Formimino-L-aspartate | mitochondrion | 3.5.2.- | - | -
N-Formimino-L-aspartate iminohydrolase | N-Formimino-L-aspartate + H2O <=> ammonia + N-Formyl-L-aspartate | mitochondrion | 3.5.3.5 | - | -
1H-Imidazole-4-ethanamine:oxygen oxidoreductase (deaminating) | 1H-Imidazole-4-ethanamine + H2O + O2 => H2O2 + ammonia + Imidazole-4-acetaldehyde | cytoplasm | 1.4.3.22 | - | -
Imidazole acetaldehyde:NAD+ oxidoreductase | H2O + NAD+ + Imidazole-4-acetaldehyde => Imidazole-4-acetate + NADH + H+ | cytoplasm | 1.2.1.3 | ALDH2B7 or ALDH7B4 or ALDH2B4 or ALDH3I1 | -
imidazole-4-acetate,NADH:oxygen oxidoreductase (5-hydroxylating) | Imidazole-4-acetate + NADH + H+ + O2 => 4-Imidazolone-5-acetate + H2O + NAD+ | cytoplasm | 1.14.13.5 | - | -
- | 4-Imidazolone-5-acetate + H2O <=> N-Formimino-L-aspartate | cytoplasm | 3.5.2.- | - | -
N-Formimino-L-aspartate iminohydrolase | H2O + N-Formimino-L-aspartate <=> ammonia + N-Formyl-L-aspartate | cytoplasm | 3.5.3.5 | - | -

Genes: ALDH2B7, ALDH7B4, ALDH2B4, ALDH3I1

Subsystem: Histidine metabolism